filtered-Reactions.tbl (DriesClose/Validation-PaRMMoSaHN): oleate beta-oxidation (isomerase-dependent, yeast)
Organism: an organism or community that the file does not name
5 reactions and 1 gene.

- H+ + O2 + strcoa -> H2O2 + (2E)-Octadecenoyl-CoA in the cytosol. acyl-CoA oxidase (octadecanoyl-CoA), peroxisomal (EC 1.3.3.6), encoded by EGBHEG_25185.
- O2 + Palmitoyl-CoA -> H2O2 + (2E)-Hexadecenoyl-CoA in the cytosol. acyl-CoA oxidase (hexadecanoyl-CoA), peroxisomal (EC 1.3.3.6), encoded by EGBHEG_25185.
- O2 + Myristoyl-CoA -> H2O2 + (2E)-Tetradecenoyl-CoA in the cytosol. acyl-CoA oxidase (EC 1.3.3.6), encoded by EGBHEG_25185.
- O2 + Lauroyl-CoA -> H2O2 + (2E)-Dodecenoyl-CoA in the cytosol. acyl-CoA oxidase (dodecanoyl-CoA), peroxisomal (EC 1.3.3.6), encoded by EGBHEG_25185.
- O2 + Decanoyl-CoA -> H2O2 + (2E)-Decenoyl-CoA in the cytosol. acyl-CoA oxidase (decanoyl-CoA), peroxisomal (EC 1.3.3.6), encoded by EGBHEG_25185.